Path2Models BMID000000142488: Biotin metabolism
Organism: Thioalkalivibrio nitratireducens (strain DSM 14787 / UNIQEM 213 / ALEN2)
16 reactions and 11 genes.
The model assigns no subsystems; reactions are grouped by the KEGG pathway of their KEGG reaction, so a group may be only a fragment of its pathway. Arrows are two-way because the pipeline did not curate directions.

1. Biotinyl-5'-AMP:apo-[carboxylase] ligase (AMP-forming) (MNXR48741_i), EC 6.3.4.10, 6.3.4.11, 6.3.4.15, 6.3.4.9
   H(+) + AMP + Holo-[carboxylase] ⇌ biotinyl-5'-AMP + Apo-[carboxylase]  (intracellular)
   Genes: TVNIR_2068
   KEGG R05145

2. biotin:CoA ligase (AMP-forming) (MNXR934_i), EC 6.2.1.11, 6.3.4.10, 6.3.4.11, 6.3.4.15, 6.3.4.9
   H(+) + ATP + biotin ⇌ diphosphate(3-) + biotinyl-5'-AMP  (intracellular)
   Genes: TVNIR_2068
   KEGG R01074

3. 3-hydroxyglutaryl-[acp]-methyl-ester:NADP+ oxidoreductase (MNXR61368_i), EC 1.1.1.100
   H(+) + NADPH + 3-Ketoglutaryl-[acp] methyl ester ⇌ NADP(+) + 3-Hydroxyglutaryl-[acp] methyl ester  (intracellular)
   Genes: TVNIR_1581 or TVNIR_2307
   KEGG R10116

4. 3-hydroxyglutaryl-[acp]-methyl-ester hydro-lyase (MNXR61369_i), EC 4.2.1.59
   H2O + Enoylglutaryl-[acp] methyl ester ⇌ 3-Hydroxyglutaryl-[acp] methyl ester  (intracellular)
   Genes: TVNIR_1961
   KEGG R10117

5. glutaryl-[acp]-methyl-ester:NADP+ oxidoreductase (MNXR61370_i), EC 1.3.1.10
   H(+) + NADPH + Enoylglutaryl-[acp] methyl ester ⇌ NADP(+) + Glutaryl-[acp] methyl ester  (intracellular)
   Genes: TVNIR_2729
   KEGG R10118

6. glutaryl-[acp]-methyl-ester:malonyl-[acyl-carrier protein] C-acyltransferase (decarboxylating) (MNXR61371_i), EC 2.3.1.179, 2.3.1.41
   CO(2) + holo-[acyl-carrier protein] + 3-Ketopimeloyl-[acp] methyl ester ⇌ carboxyacetyl-[acyl-carrier protein] + Glutaryl-[acp] methyl ester  (intracellular)
   Genes: TVNIR_1583
   KEGG R10119

7. S-adenosyl-L-methionine:malonyl-CoA O-methyltransferase (MNXR61181_i), EC 2.1.1.197
   H(+) + S-adenosyl-L-homocysteine + Malonyl-[acp] methyl ester ⇌ S-adenosyl-L-methionine + carboxyacetyl-[acyl-carrier protein]  (intracellular)
   Genes: TVNIR_0192
   KEGG R09543

8. dethiobiotin:sulfur sulfurtransferase (MNXR59220_i), EC 2.8.1.6
   2 H(+) + dethiobiotin(1-) + 2 S-adenosyl-L-methionine + 2 e(-) + a sulfur acceptor ⇌ biotin + 2 5'-deoxyadenosine + 2 L-methionine zwitterion  (intracellular)
   Genes: TVNIR_0403
   KEGG R01078

9. S-Adenosyl-L-methionine:8-amino-7-oxononanoate aminotransferase (MNXR700_i), EC 2.6.1.62
   8-amino-7-oxononanoic acid zwitterion + S-adenosyl-L-methionine ⇌ 7,8-diaminononanoate cation + S-adenosyl-4-methylthio-2-oxobutanoate  (intracellular)
   Genes: TVNIR_1595
   KEGG R03231

10. malonyl-[acyl-carrier protein]-methyl-ester:malonyl-[acyl-carrier protein] C-acyltransferase (MNXR61367_i), EC 2.3.1.179, 2.3.1.41
   CO(2) + holo-[acyl-carrier protein] + 3-Ketoglutaryl-[acp] methyl ester ⇌ carboxyacetyl-[acyl-carrier protein] + Malonyl-[acp] methyl ester  (intracellular)
   Genes: TVNIR_1583
   KEGG R10115

11. 3-hydroxypimeloyl-[acp]-methyl-ester:NADP+ oxidoreductase (MNXR61372_i), EC 1.1.1.100
   H(+) + NADPH + 3-Ketopimeloyl-[acp] methyl ester ⇌ NADP(+) + 3-Hydroxypimeloyl-[acp] methyl ester  (intracellular)
   Genes: TVNIR_1581 or TVNIR_2307
   KEGG R10120

12. 3-hydroxypimeloyl-[acp]-methyl-ester hydro-lyase (MNXR61373_i), EC 4.2.1.59
   H2O + Enoylpimeloyl-[acp] methyl ester ⇌ 3-Hydroxypimeloyl-[acp] methyl ester  (intracellular)
   Genes: TVNIR_1961
   KEGG R10121

13. pimelyl-[acyl-carrier protein]-methyl-ester:NADP+ oxidoreductase (MNXR61374_i), EC 1.3.1.10
   H(+) + NADPH + Enoylpimeloyl-[acp] methyl ester ⇌ Pimelyl-[acyl-carrier protein] methyl ester + NADP(+)  (intracellular)
   Genes: TVNIR_2729
   KEGG R10122

14. pimelyl-[acyl-carrier protein] methyl ester hydrolase (MNXR9407_i), EC 3.1.1.85
   Pimelyl-[acyl-carrier protein] + methanol ⇌ Pimelyl-[acyl-carrier protein] methyl ester + H2O  (intracellular)
   Genes: TVNIR_0191
   KEGG R09725

15. 6-Carboxyhexanoyl-CoA:L-alanine C-carboxyhexanoyltransferase (decarboxylating) (MNXR733_i), EC 2.3.1.47
   H(+) + L-alanine zwitterion + pimeloyl-CoA(5-) ⇌ 8-amino-7-oxononanoic acid zwitterion + CoA + CO(2)  (intracellular)
   Genes: TVNIR_0402
   KEGG R03210

16. RXN-11484.c (MNXR61376_i), EC 2.3.1.47
   8-amino-7-oxononanoic acid zwitterion + CO(2) + holo-[acyl-carrier protein] ⇌ Pimelyl-[acyl-carrier protein] + L-alanine zwitterion  (intracellular)
   Genes: TVNIR_0402
   KEGG R10124

Genes: TVNIR_2068, TVNIR_0403, TVNIR_1595, TVNIR_0402, TVNIR_0191, TVNIR_0192, TVNIR_1581, TVNIR_2307, TVNIR_1961, TVNIR_2729, TVNIR_1583